Pathway: Metabolic pathways - Amycolatopsis sp. CA-230715 (part 8 of 8)
KEGG pathway amyz01100
Organism: Amycolatopsis sp. CA-230715 (Prokaryotes > Bacteria > Actinomycetota > Amycolatopsis)
Genes are placed on KEGG's reference pathway by orthology. The organism may not use every step.
Only part of this genome's gene assignments is listed here.

[Further reactions]
  D-Ornithine <=> 5-Amino-2-oxopentanoic acid. D-Ornithine + H2O + Oxygen <=> 5-Amino-2-oxopentanoic acid + Ammonia + Hydrogen peroxide (R02457, EC 1.4.3.3). Catalysed by D-amino-acid oxidase: aao_1, aao_2.
  D-Ornithine <=> D-Arginine. D-Arginine + H2O <=> D-Ornithine + Urea (R02458, EC 3.5.3.10). Catalysed by guanidinobutyrase / D-arginase: gbh (HUW46_00274).
  Lactosylceramide <=> Glucosylceramide. Lactosylceramide + H2O <=> Glucosylceramide + D-Galactose (R03355, EC 3.2.1.23). Catalysed by beta-galactosidase: lacZ_2.
  Glutathione <=> Cys-Gly. Glutathione + H2O <=> Cys-Gly + L-Glutamate (R00494, EC 3.4.19.13). Catalysed by gamma-glutamyltranspeptidase / glutathione hydrolase: ggt (HUW46_07796), ywrD (HUW46_08321).
  Cys-Gly <=> Glycine + L-Cysteine. Cys-Gly + H2O <=> L-Cysteine + Glycine (R00899, EC 3.4.11.1, 3.4.11.2). Catalysed by leucyl aminopeptidase: pepA_1 (HUW46_01589), pepA_2 (HUW46_02627); aminopeptidase N: pepN_2 (HUW46_06910).
  Glutathione <=> (5-L-Glutamyl)-L-amino acid. Glutathione + L-Amino acid <=> Cys-Gly + (5-L-Glutamyl)-L-amino acid (R01262, EC 2.3.2.2). Catalysed by gamma-glutamyltranspeptidase / glutathione hydrolase: ggt, ywrD.
  R-S-Glutathione <=> R-S-Cysteinylglycine. R-S-Glutathione + H2O <=> R-S-Cysteinylglycine + L-Glutamate (R03916, EC 2.3.2.2). Catalysed by gamma-glutamyltranspeptidase / glutathione hydrolase: ggt, ywrD.
  R-S-Cysteinylglycine <=> S-Substituted L-cysteine. R-S-Cysteinylglycine + H2O <=> S-Substituted L-cysteine + Glycine (R04951, EC 3.4.11.1, 3.4.11.2). Catalysed by leucyl aminopeptidase: pepA_1, pepA_2; aminopeptidase N: pepN_2.
  Glutathione disulfide <=> Glutathione. Hydrogen peroxide + 2 Glutathione <=> Glutathione disulfide + 2 H2O (R00274, EC 1.11.1.9). Catalysed by glutathione peroxidase: btuE (HUW46_06770).
  L-Fucose <=> L-Fuculose (R03163, EC 5.3.1.25, 5.3.1.3). Catalysed by L-fucose/D-arabinose isomerase: fucI (HUW46_00612).
  L-Fuculose 1-phosphate <=> Glycerone phosphate. L-Fuculose 1-phosphate <=> Glycerone phosphate + (S)-Lactaldehyde (R02262, EC 4.1.2.17). Catalysed by L-fuculose-phosphate aldolase: fucA_1, fucA_2.
  L-Fucose <=> L-Fucono-1,5-lactone. L-Fucose + NAD+ <=> L-Fucono-1,5-lactone + NADH + H+ (R08926, EC 1.1.1.122). Catalysed by D-threo-aldose 1-dehydrogenase: fdh.
  Peptide <=> L-Proline. Peptide + H2O <=> L-Proline + Peptide (R00135, EC 3.4.11.5). Catalysed by proline iminopeptidase: pip_3 (HUW46_02490), pepIP_1 (HUW46_02944), pip_4 (HUW46_07087).
  (R)-Malate <=> Pyruvate. (R)-Malate + NAD+ <=> Pyruvate + CO2 + NADH + H+ (R00215, EC 1.1.1.83). Catalysed by tartrate dehydrogenase/decarboxylase / D-malate dehydrogenase: dmlA_1 (HUW46_05802), dmlA_2 (HUW46_08192).
  4-Carboxy-4-hydroxy-2-oxoadipate <=> Oxaloacetate. 4-Carboxy-4-hydroxy-2-oxoadipate <=> Oxaloacetate + Pyruvate (R00350, EC 4.1.3.17). Catalysed by 4-hydroxy-4-methyl-2-oxoglutarate aldolase: proA_2.
  4-Hydroxy-2-oxoglutarate <=> Glyoxylate. 4-Hydroxy-2-oxoglutarate <=> Pyruvate + Glyoxylate (R00470, EC 4.1.3.42). Catalysed by 2-dehydro-3-deoxyphosphogluconate aldolase / (4S)-4-hydroxy-2-oxoglutarate aldolase: eda, kdgA.
  L-Asparagine <=> L-Aspartate. L-Asparagine + H2O <=> L-Aspartate + Ammonia (R00485, EC 3.5.1.1). Catalysed by L-asparaginase: ansA (HUW46_07197).
  L-Asparagine <=> L-Aspartate. ATP + L-Aspartate + L-Glutamine + H2O <=> AMP + Diphosphate + L-Asparagine + L-Glutamate (R00578, EC 6.3.5.4). Catalysed by asparagine synthase (glutamine-hydrolysing): asnO_1 (HUW46_00039), asnB_1 (HUW46_01569), asnB_2 (HUW46_02903), asnO_2 (HUW46_06306), HUW46_08516, asnO_3 (HUW46_08575).
  ITP <=> IDP. ATP + IDP <=> ADP + ITP (R00722, EC 2.7.4.6). Catalysed by nucleoside-diphosphate kinase: ndk.
  Ethanol <=> Acetaldehyde. Ethanol + NADP+ <=> Acetaldehyde + NADPH + H+ (R00746, EC 1.1.1.2). Catalysed by alcohol dehydrogenase (NADP+): adhA_2 (HUW46_05266).
  Ethanol <=> Acetaldehyde. Ethanol + NAD+ <=> Acetaldehyde + NADH + H+ (R00754, EC 1.1.1.1). Catalysed by S-(hydroxymethyl)glutathione dehydrogenase / alcohol dehydrogenase: adhD; alcohol dehydrogenase, propanol-preferring: adhA_1.
  D-Sorbitol <=> D-Fructose. D-Sorbitol + NAD+ <=> D-Fructose + NADH + H+ (R00875, EC 1.1.1.14). Catalysed by L-iditol 2-dehydrogenase: gutB.
  D-Ribose <=> D-Ribose 5-phosphate. ATP + D-Ribose <=> ADP + D-Ribose 5-phosphate (R01051, EC 2.7.1.15). Catalysed by ribokinase: rbsK (HUW46_02211), rbsK (HUW46_03933).
  Butanal <=> Butanoyl-CoA. Butanal + CoA + NAD+ <=> Butanoyl-CoA + NADH + H+ (R01172, EC 1.2.1.10). Catalysed by acetaldehyde dehydrogenase: mhpF.
  O-Acetyl-L-homoserine <=> L-Homocysteine. O-Acetyl-L-homoserine + Hydrogen sulfide <=> L-Homocysteine + Acetate (R01287, EC 2.5.1.49). Catalysed by O-acetylhomoserine (thiol)-lyase: mgl_1, mdeA.
  5-Methylcytosine <=> Thymine. 5-Methylcytosine + H2O <=> Thymine + Ammonia (R01411, EC 3.5.4.1). Catalysed by cytosine/creatinine deaminase: tadA_2.
  Cob(I)alamin <=> Cobamide coenzyme. ATP + Cob(I)alamin <=> Triphosphate + Cobamide coenzyme (R01492, EC 2.5.1.17). Catalysed by cob(I)alamin adenosyltransferase: btuR.
  Deoxycytidine <=> dCMP. dCMP + H2O <=> Deoxycytidine + Orthophosphate (R01664, EC 3.1.3.5). Catalysed by 5'-nucleotidase: yhcR; 5'-nucleotidase: hdpA.
  Pyridoxal <=> Pyridoxine. Pyridoxine + NADP+ <=> Pyridoxal + NADPH + H+ (R01708, EC 1.1.1.65). Catalysed by pyridoxine 4-dehydrogenase: pdxI_1 (HUW46_03328), pdxI_2 (HUW46_06365), pdxI_3 (HUW46_09043).
  Pyridoxal <=> Pyridoxamine. Pyridoxamine + H2O + Oxygen <=> Pyridoxal + Ammonia + Hydrogen peroxide (R01710, EC 1.4.3.5). Catalysed by pyridoxamine 5'-phosphate oxidase: pdxH_1, pdxH_2.
  Pyridoxal <=> Pyridoxine. Pyridoxine + Oxygen <=> Pyridoxal + Hydrogen peroxide (R01711, EC 1.4.3.5). Catalysed by pyridoxamine 5'-phosphate oxidase: pdxH_1, pdxH_2.
  O-Acetyl-L-homoserine <=> L-Homoserine. Acetyl-CoA + L-Homoserine <=> CoA + O-Acetyl-L-homoserine (R01776, EC 2.3.1.31). Catalysed by homoserine O-acetyltransferase/O-succinyltransferase: metXA.
  D-Glucosamine <=> D-Glucosaminide. D-Glucosamine + D-Glucosaminide <=> D-Glucosaminide + H2O (R01966, EC 3.2.1.165). Catalysed by exo-1,4-beta-D-glucosaminidase: csxA (HUW46_08023).
  O-Acetyl-L-homoserine <=> L-Homocysteine. O-Acetyl-L-homoserine + Thiosulfate + Thioredoxin + H+ <=> L-Homocysteine + Sulfite + Thioredoxin disulfide + Acetate (R02026). Catalysed by cystathionine gamma-synthase: metB_1, metB_2; O-acetylhomoserine (thiol)-lyase: mgl_1, mdeA.
  Imidazole-4-acetaldehyde <=> Imidazole-4-acetate. Imidazole-4-acetaldehyde + NAD+ + H2O <=> Imidazole-4-acetate + NADH + H+ (R04065, EC 1.2.1.3). Catalysed by aldehyde dehydrogenase (NAD+): puuC_1, aldA, betB_3.
  N-Methylhistamine <=> Methylimidazole acetaldehyde. N-Methylhistamine + H2O + Oxygen <=> Methylimidazole acetaldehyde + Ammonia + Hydrogen peroxide (R04674, EC 1.4.3.4). Catalysed by monoamine oxidase: aofH_1, aofH_2.
  Mannitol <=> D-Mannitol 1-phosphate. D-Mannitol 1-phosphate + H2O <=> Mannitol + Orthophosphate (R02167, EC 3.1.3.22). Catalysed by mannitol-1-/sugar-/sorbitol-6-phosphatase: hxpA (HUW46_01455).
  Nicotinamide-beta-riboside <=> Nicotinamide. Nicotinamide-beta-riboside + Orthophosphate <=> Nicotinamide + alpha-D-Ribose 1-phosphate (R02294, EC 2.4.2.1). Catalysed by purine-nucleoside phosphorylase: punA.
  Nicotinamide-beta-riboside <=> Nicotinamide D-ribonucleotide. Nicotinamide D-ribonucleotide + H2O <=> Nicotinamide-beta-riboside + Orthophosphate (R02323, EC 3.1.3.5). Catalysed by 5'-nucleotidase: yhcR; 5'-nucleotidase: hdpA.
  Nicotinamide D-ribonucleotide <=> NAD+. NAD+ + H2O <=> AMP + Nicotinamide D-ribonucleotide (R00103, EC 3.6.1.22). Catalysed by NAD+ diphosphatase: nudC.
  Nicotinamide D-ribonucleotide <=> NAD+. ATP + Nicotinamide D-ribonucleotide <=> Diphosphate + NAD+ (R00137, EC 2.7.7.18). Catalysed by nicotinate-nucleotide adenylyltransferase: nadD.
  Nicotinamide D-ribonucleotide <=> Nicotinate D-ribonucleotide. Nicotinamide D-ribonucleotide + H2O <=> Nicotinate D-ribonucleotide + Ammonia (R02322, EC 3.5.1.42). Catalysed by nicotinamide-nucleotide amidase: cinA (HUW46_00427).
  L-Rhamnose <=> L-Rhamnulose (R02437, EC 5.3.1.14). Catalysed by L-rhamnose isomerase / sugar isomerase: xylA (HUW46_08200).
  L-Rhamnulose <=> L-Rhamnulose 1-phosphate. ATP + L-Rhamnulose <=> ADP + L-Rhamnulose 1-phosphate (R03014, EC 2.7.1.5). Catalysed by rhamnulokinase: rhaB.
  Deoxycytidine <=> Deoxyuridine. Deoxycytidine + H2O <=> Deoxyuridine + Ammonia (R02485, EC 3.5.4.5). Catalysed by cytidine deaminase: cdd.
  Deoxyuridine <=> dUMP. ATP + Deoxyuridine <=> ADP + dUMP (R02099, EC 2.7.1.21). Catalysed by thymidine kinase: tdk.
  Deoxyuridine <=> dUMP. dUMP + H2O <=> Deoxyuridine + Orthophosphate (R02102, EC 3.1.3.5). Catalysed by 5'-nucleotidase: yhcR; 5'-nucleotidase: hdpA.
  Deoxyuridine <=> Uracil. Deoxyuridine + Orthophosphate <=> Uracil + 2-Deoxy-D-ribose 1-phosphate (R02484, EC 2.4.2.4, 2.4.2.1). Catalysed by thymidine phosphorylase: deoA; purine-nucleoside phosphorylase: punA.
  beta-D-Fructose 6-phosphate <=> alpha-D-Glucose 6-phosphate. alpha-D-Glucose 6-phosphate <=> beta-D-Fructose 6-phosphate (R02740, EC 5.3.1.9). Catalysed by glucose-6-phosphate isomerase: pgi; glucose/mannose-6-phosphate isomerase: HUW46_07958.
  2-Deoxy-D-ribose 5-phosphate <=> D-Glyceraldehyde 3-phosphate. 2-Deoxy-D-ribose 5-phosphate <=> D-Glyceraldehyde 3-phosphate + Acetaldehyde (R01066, EC 4.1.2.4). Catalysed by deoxyribose-phosphate aldolase: deoC (HUW46_02819).
  2-Deoxy-D-ribose 5-phosphate <=> Deoxyribose. 2-Deoxy-D-ribose 5-phosphate + ADP <=> Deoxyribose + ATP (R02750, EC 2.7.1.15). Catalysed by ribokinase: rbsK.
  3-Oxoacyl-[acyl-carrier protein] <=> (3R)-3-Hydroxyacyl-[acyl-carrier protein]. (3R)-3-Hydroxyacyl-[acyl-carrier protein] + NADP+ <=> 3-Oxoacyl-[acyl-carrier protein] + NADPH + H+ (R02767, EC 1.1.1.100). Catalysed by 3-oxoacyl-[acyl-carrier protein] reductase: fabG_1, fabG_3, fabG_4, bdcA_1, fabG_7, hcaB_3, fabG_9, ycdF, fabL_1, fabG_12, fabG_17, novJ, fabG_19, fabG_20, fabG_22, fabG1.
  UDP-N-acetylmuramoyl-L-alanine <=> UDP-N-acetylmuramoyl-L-alanyl-D-glutamate. ATP + UDP-N-acetylmuramoyl-L-alanine + D-Glutamate <=> ADP + Orthophosphate + UDP-N-acetylmuramoyl-L-alanyl-D-glutamate (R02783, EC 6.3.2.9). Catalysed by UDP-N-acetylmuramoylalanine--D-glutamate ligase: murD (HUW46_00399).
  UDP-N-acetylmuramoyl-L-alanyl-gamma-D-glutamyl-L-lysine <=> UDPMurNAc(oyl-L-Ala-D-gamma-Glu-L-Lys-D-Ala-D-Ala). ATP + UDP-N-acetylmuramoyl-L-alanyl-gamma-D-glutamyl-L-lysine + D-Alanyl-D-alanine <=> ADP + Orthophosphate + UDPMurNAc(oyl-L-Ala-D-gamma-Glu-L-Lys-D-Ala-D-Ala) (R04573, EC 6.3.2.10). Catalysed by UDP-N-acetylmuramoyl-tripeptide--D-alanyl-D-alanine ligase: murF_1.
  UDPMurNAc(oyl-L-Ala-D-gamma-Glu-L-Lys-D-Ala-D-Ala) <=> MurAc(oyl-L-Ala-D-gamma-Glu-L-Lys-D-Ala-D-Ala)-diphospho-undecaprenol. UDPMurNAc(oyl-L-Ala-D-gamma-Glu-L-Lys-D-Ala-D-Ala) + di-trans,poly-cis-Undecaprenyl phosphate <=> UMP + MurAc(oyl-L-Ala-D-gamma-Glu-L-Lys-D-Ala-D-Ala)-diphospho-undecaprenol (R05629, EC 2.7.8.13). Catalysed by phospho-N-acetylmuramoyl-pentapeptide-transferase: mraY.
  MurAc(oyl-L-Ala-D-gamma-Glu-L-Lys-D-Ala-D-Ala)-diphospho-undecaprenol <=> Undecaprenyl-diphospho-N-acetylmuramoyl-(N-acetylglucosamine)-L-alanyl-gamma-D-glutamyl-L-lysyl-D-alanyl-D-alanine. MurAc(oyl-L-Ala-D-gamma-Glu-L-Lys-D-Ala-D-Ala)-diphospho-undecaprenol + UDP-N-acetyl-alpha-D-glucosamine <=> Undecaprenyl-diphospho-N-acetylmuramoyl-(N-acetylglucosamine)-L-alanyl-gamma-D-glutamyl-L-lysyl-D-alanyl-D-alanine + UDP (R05662, EC 2.4.1.227). Catalysed by UDP-N-acetylglucosamine--N-acetylmuramyl-(pentapeptide) pyrophosphoryl-undecaprenol N-acetylglucosamine transferase: murG_1, murG_2.
  Undecaprenyl-diphospho-N-acetylmuramoyl-(N-acetylglucosamine)-L-alanyl-gamma-D-glutamyl-L-lysyl-D-alanyl-D-alanine <=> Undecaprenyl-diphospho-N-acetylmuramoyl-(N-acetylglucosamine)-L-alanyl-D-isoglutaminyl-L-lysyl-D-alanyl-D-alanine. ATP + Undecaprenyl-diphospho-N-acetylmuramoyl-(N-acetylglucosamine)-L-alanyl-gamma-D-glutamyl-L-lysyl-D-alanyl-D-alanine + Ammonia <=> ADP + Orthophosphate + Undecaprenyl-diphospho-N-acetylmuramoyl-(N-acetylglucosamine)-L-alanyl-D-isoglutaminyl-L-lysyl-D-alanyl-D-alanine (R05030, EC 6.3.5.13). Catalysed by lipid II isoglutaminyl synthase (glutamine-hydrolysing): cobQ_2 (HUW46_07319); lipid II isoglutaminyl synthase (glutamine-hydrolysing): murF_2 (HUW46_07320).
  5-Hydroxyindoleacetaldehyde <=> Serotonin. Serotonin + H2O + Oxygen <=> 5-Hydroxyindoleacetaldehyde + Ammonia + Hydrogen peroxide (R02908, EC 1.4.3.4). Catalysed by monoamine oxidase: aofH_1, aofH_2.
  Pantetheine <=> Pantetheine 4'-phosphate. ATP + Pantetheine <=> ADP + Pantetheine 4'-phosphate (R02971, EC 2.7.1.33). Catalysed by type I pantothenate kinase: coaA; type III pantothenate kinase: coaX.
  3-Mercaptolactate <=> Mercaptopyruvate. 3-Mercaptolactate + NAD+ <=> Mercaptopyruvate + NADH + H+ (R03104, EC 1.1.1.27). Catalysed by L-lactate dehydrogenase: ldh2.
  UDP-N-acetylmuramoyl-L-alanine <=> UDP-N-acetylmuramate. ATP + UDP-N-acetylmuramate + L-Alanine <=> ADP + Orthophosphate + UDP-N-acetylmuramoyl-L-alanine (R03193, EC 6.3.2.8). Catalysed by UDP-N-acetylmuramate--alanine ligase: murC (HUW46_00396).
  O-Acetyl-L-homoserine <=> L-Cystathionine. O-Acetyl-L-homoserine + L-Cysteine <=> L-Cystathionine + Acetate (R03217, EC 2.5.1.48). Catalysed by cystathionine gamma-synthase: metB_1, metB_2.
  4-Trimethylammoniobutanal <=> 4-Trimethylammoniobutanoate. 4-Trimethylammoniobutanal + NAD+ + H2O <=> 4-Trimethylammoniobutanoate + NADH + H+ (R03283, EC 1.2.1.3). Catalysed by aldehyde dehydrogenase (NAD+): puuC_1, aldA, betB_3.
  3-Carboxy-cis,cis-muconate <=> 3,4-Dihydroxybenzoate. 3,4-Dihydroxybenzoate + Oxygen <=> 3-Carboxy-cis,cis-muconate (R01631, EC 1.13.11.3). Catalysed by protocatechuate 3,4-dioxygenase, alpha subunit: pcaG (HUW46_01645); protocatechuate 3,4-dioxygenase, beta subunit: pcaH (HUW46_01646).
  Carbamate <=> Carbamoyl phosphate. ATP + Carbamate <=> ADP + Carbamoyl phosphate (R01395, EC 6.3.5.5). Catalysed by carbamoyl-phosphate synthase large subunit: carB; carbamoyl-phosphate synthase small subunit: carA.
  D-Allose 6-phosphate <=> D-Allulose 6-phosphate (R09030, EC 5.3.1.6). Catalysed by ribose 5-phosphate isomerase B: derI1, rpiB.
  L-Selenocysteine <=> L-Alanine + Hydrogen selenide. L-Selenocysteine + Reduced acceptor <=> Hydrogen selenide + L-Alanine + Acceptor (R03599, EC 4.4.1.16). Catalysed by cysteine desulfurase / selenocysteine lyase: csd_1 (HUW46_06562), csd_2 (HUW46_07873).
  Hydrogen selenide <=> Selenophosphoric acid. ATP + Hydrogen selenide + H2O <=> AMP + Selenophosphoric acid + Orthophosphate (R03595, EC 2.7.9.3). Catalysed by selenide, water dikinase: selD (HUW46_01189).
  Aminoacetone <=> Methylglyoxal. Aminoacetone + H2O + Oxygen <=> Methylglyoxal + Ammonia + Hydrogen peroxide (R02529, EC 1.4.3.21, 1.4.3.4). Catalysed by monoamine oxidase: aofH_1, aofH_2; primary-amine oxidase: HUW46_08821.
  Phylloquinone <=> Phylloquinol. Phylloquinone + NADH + H+ <=> Phylloquinol + NAD+ (R03816, EC 1.6.5.2). Catalysed by NAD(P)H dehydrogenase (quinone): kefF; NAD(P)H dehydrogenase (quinone): qorB_1, qorB_2.
  Glutaminyl-tRNA <=> L-Glutamyl-tRNA(Gln). Glutaminyl-tRNA + L-Glutamate + Orthophosphate + ADP <=> L-Glutamyl-tRNA(Gln) + L-Glutamine + ATP + H2O (R03905, EC 6.3.5.7). Catalysed by aspartyl-tRNA(Asn)/glutamyl-tRNA(Gln) amidotransferase subunit A: aam_2 (HUW46_03783), aam_3 (HUW46_05809), gatA_2 (HUW46_06805), amiD_2 (HUW46_07580), gatA_3 (HUW46_09080); aspartyl-tRNA(Asn)/glutamyl-tRNA(Gln) amidotransferase subunit B: gatB_1 (HUW46_06806), gatB_2 (HUW46_09079); aspartyl-tRNA(Asn)/glutamyl-tRNA(Gln) amidotransferase subunit C: gatC_1 (HUW46_06804), gatC_2 (HUW46_09081).
  2-Hydroxyglutarate <=> 2-Hydroxyglutaryl-CoA. Acetyl-CoA + 2-Hydroxyglutarate <=> Acetate + 2-Hydroxyglutaryl-CoA (R04000, EC 2.8.3.12). Catalysed by glutaconate CoA-transferase, subunit A: catI (HUW46_01649); glutaconate CoA-transferase, subunit B: catJ (HUW46_01648).
  3-Hydroxyisovaleryl-CoA <=> 3-Methylcrotonyl-CoA. 3-Hydroxyisovaleryl-CoA <=> 3-Methylcrotonyl-CoA + H2O (R04137, EC 4.2.1.17). Catalysed by enoyl-CoA hydratase: HUW46_06643; 3-hydroxyacyl-CoA dehydrogenase / enoyl-CoA hydratase / 3-hydroxybutyryl-CoA epimerase: fadJ_3.
  alpha-D-Galactosyl-(1->4)-beta-D-galactosyl-(1->4)-beta-D-glucosyl-(1<->1)-ceramide <=> Lactosylceramide. alpha-D-Galactosyl-(1->4)-beta-D-galactosyl-(1->4)-beta-D-glucosyl-(1<->1)-ceramide + H2O <=> D-Galactose + Lactosylceramide (R03618, EC 3.2.1.22). Catalysed by alpha-galactosidase: agaA_1, HUW46_05826, agaA_3.
  (2S,3S)-3-Hydroxy-2-methylbutanoyl-CoA <=> 2-Methylacetoacetyl-CoA. (2S,3S)-3-Hydroxy-2-methylbutanoyl-CoA + NAD+ <=> 2-Methylacetoacetyl-CoA + NADH + H+ (R04203, EC 1.1.1.35). Catalysed by 3-hydroxyacyl-CoA dehydrogenase / enoyl-CoA hydratase / 3-hydroxybutyryl-CoA epimerase: fadJ_3.
  (2S,3S)-3-Hydroxy-2-methylbutanoyl-CoA <=> 2-Methylbut-2-enoyl-CoA. (2S,3S)-3-Hydroxy-2-methylbutanoyl-CoA <=> 2-Methylbut-2-enoyl-CoA + H2O (R04204, EC 4.2.1.17). Catalysed by enoyl-CoA hydratase: HUW46_06643; 3-hydroxyacyl-CoA dehydrogenase / enoyl-CoA hydratase / 3-hydroxybutyryl-CoA epimerase: fadJ_3.
  2-Methylbut-2-enoyl-CoA <=> (S)-2-Methylbutanoyl-CoA. (S)-2-Methylbutanoyl-CoA + Acceptor <=> 2-Methylbut-2-enoyl-CoA + Reduced acceptor (R03172, EC 1.3.8.1, 1.3.8.5, 1.3.8.7). Catalysed by butyryl-CoA dehydrogenase: pigA_1, mmgC_9; acyl-CoA dehydrogenase: mmgC_4; short-chain 2-methylacyl-CoA dehydrogenase: acdA_3.
  O-1-Alk-1-enyl-2-acyl-sn-glycero-3-phosphoethanolamine <=> 1-Alkenyl-2-acylglycerol. O-1-Alk-1-enyl-2-acyl-sn-glycero-3-phosphoethanolamine + H2O <=> 1-Alkenyl-2-acylglycerol + Ethanolamine phosphate (R07381, EC 3.1.4.3). Catalysed by phospholipase C: plcN_1, HUW46_07989, plcN_3.
  Cortolone <=> Tetrahydrocortisone. Cortolone + NAD+ <=> Tetrahydrocortisone + NADH + H+ (R04831, EC 1.1.1.53). Catalysed by 3alpha(or 20beta)-hydroxysteroid dehydrogenase: fabG3_1 (HUW46_00939), fabG3_2 (HUW46_04050).
  Cortol <=> Urocortisol. Cortol + NAD+ <=> Urocortisol + NADH + H+ (R04834, EC 1.1.1.53). Catalysed by 3alpha(or 20beta)-hydroxysteroid dehydrogenase: fabG3_1, fabG3_2.
  Pregnanediol <=> Pregnanolone. Pregnanediol + NAD+ <=> Pregnanolone + NADH + H+ (R04847, EC 1.1.1.53). Catalysed by 3alpha(or 20beta)-hydroxysteroid dehydrogenase: fabG3_1, fabG3_2.
  3-(3-Hydroxyphenyl)propanoic acid <=> 3-(2,3-Dihydroxyphenyl)propanoate. 3-(3-Hydroxyphenyl)propanoic acid + Oxygen + NADH + H+ <=> 3-(2,3-Dihydroxyphenyl)propanoate + H2O + NAD+ (R06786, EC 1.14.13.127). Catalysed by 3-(3-hydroxy-phenyl)propionate hydroxylase: mhpA_1, mhpA_3.
  Phenylpropanoate <=> cis-3-(Carboxy-ethyl)-3,5-cyclo-hexadiene-1,2-diol. Phenylpropanoate + Oxygen + NADH + H+ <=> cis-3-(Carboxy-ethyl)-3,5-cyclo-hexadiene-1,2-diol + NAD+ (R06782, EC 1.14.12.19). Catalysed by 3-phenylpropionate/trans-cinnamate dioxygenase ferredoxin reductase component: thcD_2, alkT; 3-phenylpropionate/trans-cinnamate dioxygenase ferredoxin component: hcaC.
  5-Hydroxyindoleacetaldehyde <=> 5-Hydroxyindoleacetate. 5-Hydroxyindoleacetaldehyde + NAD+ + H2O <=> 5-Hydroxyindoleacetate + H+ + NADH (R04903, EC 1.2.1.3). Catalysed by aldehyde dehydrogenase (NAD+): puuC_1, aldA, betB_3.
  5-Hydroxykynurenamine <=> 4,6-Dihydroxyquinoline. 5-Hydroxykynurenamine + H2O + Oxygen <=> 4,6-Dihydroxyquinoline + Ammonia + Hydrogen peroxide + H2O (R04908, EC 1.4.3.4). Catalysed by monoamine oxidase: aofH_1, aofH_2.
  L-Selenocysteine <=> L-Selenocystathionine. O-Phosphorylhomoserine + L-Selenocysteine <=> L-Selenocystathionine + Orthophosphate (R04944, EC 2.5.1.48). Catalysed by cystathionine gamma-synthase: metB_1, metB_2.
  Selenohomocysteine <=> L-Selenomethionine. Selenohomocysteine + 5-Methyltetrahydropteroyltri-L-glutamate <=> L-Selenomethionine + Tetrahydropteroyltri-L-glutamate (R09365, EC 2.1.1.13, 2.1.1.14). Catalysed by 5-methyltetrahydrofolate--homocysteine methyltransferase: metH_1, metH_2; 5-methyltetrahydropteroyltriglutamate--homocysteine methyltransferase: metE.
  L-Selenomethionine <=> Methaneselenol. L-Selenomethionine + H2O <=> Methaneselenol + Ammonia + 2-Oxobutanoate (R04770, EC 4.4.1.11). Catalysed by methionine-gamma-lyase: mgl_2.
  L-Selenomethionine <=> Selenomethionyl-tRNA(Met). ATP + L-Selenomethionine + tRNA(Met) <=> AMP + Diphosphate + Selenomethionyl-tRNA(Met) (R04773, EC 6.1.1.10). Catalysed by methionyl-tRNA synthetase: metG (HUW46_05392).
  L-Selenocysteine <=> L-Selenocystathionine. O-Succinyl-L-homoserine + L-Selenocysteine <=> L-Selenocystathionine + Succinate (R04946, EC 2.5.1.48). Catalysed by cystathionine gamma-synthase: metB_1, metB_2.
  trans-3-Chloroacrylic acid <=> trans-3-Chloroallyl aldehyde. trans-3-Chloroallyl aldehyde + H2O <=> trans-3-Chloroacrylic acid + 2 H+ (R05237, EC 1.2.1.3). Catalysed by aldehyde dehydrogenase (NAD+): puuC_1, aldA, betB_3.
  trans-3-Chloroallyl aldehyde <=> trans-3-Chloro-2-propene-1-ol. trans-3-Chloro-2-propene-1-ol + NAD+ <=> trans-3-Chloroallyl aldehyde + NADH + H+ (R05233, EC 1.1.1.1). Catalysed by S-(hydroxymethyl)glutathione dehydrogenase / alcohol dehydrogenase: adhD; alcohol dehydrogenase, propanol-preferring: adhA_1.
  trans-3-Chloro-2-propene-1-ol <=> trans-1,3-Dichloropropene. trans-1,3-Dichloropropene + H2O <=> trans-3-Chloro-2-propene-1-ol + Hydrochloric acid (R05367, EC 3.8.1.5). Catalysed by haloalkane dehalogenase: dhmA_1 (HUW46_03662), dhmA2_2 (HUW46_06847).
  cis-3-Chloroacrylic acid <=> cis-3-Chloroallyl aldehyde. cis-3-Chloroallyl aldehyde + H2O <=> cis-3-Chloroacrylic acid + 2 H+ (R05238, EC 1.2.1.3). Catalysed by aldehyde dehydrogenase (NAD+): puuC_1, aldA, betB_3.
  cis-3-Chloroallyl aldehyde <=> cis-3-Chloro-2-propene-1-ol. cis-3-Chloro-2-propene-1-ol + NAD+ <=> cis-3-Chloroallyl aldehyde + NADH + H+ (R05234, EC 1.1.1.1). Catalysed by S-(hydroxymethyl)glutathione dehydrogenase / alcohol dehydrogenase: adhD; alcohol dehydrogenase, propanol-preferring: adhA_1.
  cis-3-Chloro-2-propene-1-ol <=> cis-1,3-Dichloropropene. cis-1,3-Dichloropropene + H2O <=> cis-3-Chloro-2-propene-1-ol + Hydrochloric acid (R05368, EC 3.8.1.5). Catalysed by haloalkane dehalogenase: dhmA_1, dhmA2_2.
  Chloroacetic acid <=> Chloroacetaldehyde. Chloroacetaldehyde + NAD+ + H2O <=> Chloroacetic acid + NADH + H+ (R05286, EC 1.2.1.3). Catalysed by aldehyde dehydrogenase (NAD+): puuC_1, aldA, betB_3.
  2-Chloroethanol <=> 1,2-Dichloroethane. 1,2-Dichloroethane + H2O <=> 2-Chloroethanol + Hydrochloric acid (R05284, EC 3.8.1.5). Catalysed by haloalkane dehalogenase: dhmA_1, dhmA2_2.
  Chloroacetic acid <=> Glycolate. Chloroacetic acid + H2O <=> Glycolate + Hydrochloric acid (R05287, EC 3.8.1.2, 3.8.1.3). Catalysed by 2-haloacid dehalogenase: hadL (HUW46_01181); haloacetate dehalogenase: dehH1 (HUW46_06721).
  Adipyl-CoA <=> 5-Carboxy-2-pentenoyl-CoA. Adipyl-CoA + FAD <=> 5-Carboxy-2-pentenoyl-CoA + FADH2 (R06943, EC 1.3.99.-). Catalysed by acyl-CoA dehydrogenase: mmgC_13 (HUW46_08345).
  Cobalt-precorrin 3 <=> Cobalt-precorrin 4. Cobalt-precorrin 3 + S-Adenosyl-L-methionine <=> Cobalt-precorrin 4 + S-Adenosyl-L-homocysteine (R05809, EC 2.1.1.131). Catalysed by precorrin-2 C20-methyltransferase / precorrin-3B C17-methyltransferase: cobIJ.
  L-Allothreonine <=> Glycine. L-Allothreonine <=> Glycine + Acetaldehyde (R06171, EC 4.1.2.48). Catalysed by threonine aldolase: ltaA.
  (R,R)-Tartaric acid <=> 2-Hydroxy-3-oxosuccinate. (R,R)-Tartaric acid + NAD+ <=> 2-Hydroxy-3-oxosuccinate + NADH + H+ (R06180, EC 1.1.1.93). Catalysed by tartrate dehydrogenase/decarboxylase / D-malate dehydrogenase: dmlA_1, dmlA_2.
  1D-chiro-Inositol <=> 1-Keto-D-chiro-inositol. 1D-chiro-Inositol + NAD+ <=> 1-Keto-D-chiro-inositol + NADH + H+ (R09951, EC 1.1.1.369). Catalysed by myo-inositol 2-dehydrogenase / D-chiro-inositol 1-dehydrogenase: iolG_2.
  Linamarin <=> Acetone cyanohydrin. Linamarin + H2O <=> Acetone cyanohydrin + beta-D-Glucose (R10040, EC 3.2.1.21). Catalysed by beta-glucosidase: HUW46_02763, bglB, nagZ_3; beta-glucosidase: bglA_2, bglA_3.
  Propan-2-ol <=> Acetone. Propan-2-ol + NAD+ <=> Acetone + NADH + H+ (R10703, EC 1.1.1.-). Catalysed by alcohol dehydrogenase: adh (HUW46_01400); NAD+-dependent secondary alcohol dehydrogenase Adh1: adhT_2 (HUW46_08589).
  L-Allothreonine <=> L-2-Amino-3-oxobutanoic acid. L-Allothreonine + NADP+ <=> L-2-Amino-3-oxobutanoic acid + NADPH + H+ (R10851, EC 1.1.1.381). Catalysed by 3-hydroxy acid dehydrogenase / malonic semialdehyde reductase: ydfG.
  (S)-2-Aminobutanoate <=> 2-Oxobutanoate. (S)-2-Aminobutanoate + 2-Oxoglutarate <=> 2-Oxobutanoate + L-Glutamate (R10991, EC 2.6.1.42). Catalysed by branched-chain amino acid aminotransferase: ilvE_1, ilvE_2.
  (S)-2-Aminobutanoate <=> gamma-L-Glutamyl-L-2-aminobutyrate. ATP + L-Glutamate + (S)-2-Aminobutanoate <=> ADP + Orthophosphate + gamma-L-Glutamyl-L-2-aminobutyrate (R10993, EC 6.3.2.2). Catalysed by glutamate---cysteine ligase: egtA.
  Daidzin <=> Daidzein. Daidzin + H2O <=> Daidzein + beta-D-Glucose (R13051, EC 3.2.1.21). Catalysed by beta-glucosidase: HUW46_02763, bglB, nagZ_3; beta-glucosidase: bglA_2, bglA_3.
  Acyl-[acyl-carrier protein] + Malonyl-[acyl-carrier protein] <=> 3-Oxoacyl-[acyl-carrier protein] + CO2 + Acyl-carrier protein (R02768, EC 2.3.1.179). Catalysed by 3-oxoacyl-[acyl-carrier-protein] synthase II: fabF_1, kasA, fabF_3, fabF_4, HUW46_08298, fabF_6, fabF_7.
  1,3,4,6-Tetrachloro-1,4-cyclohexadiene + H2O <=> 2,4,5-Trichloro-2,5-cyclohexadiene-1-ol + Hydrochloric acid (R05369, EC 3.8.1.5). Catalysed by haloalkane dehalogenase: dhmA_1, dhmA2_2.
  2,4,5-Trichloro-2,5-cyclohexadiene-1-ol + H2O <=> 2,5-Dichloro-2,5-cyclohexadiene-1,4-diol + Hydrochloric acid (R05370, EC 3.8.1.5). Catalysed by haloalkane dehalogenase: dhmA_1, dhmA2_2.

[Other genes on the map]
  atpB (HUW46_05966): F-type H+-transporting ATPase subunit a [K02108]
  atpF (HUW46_05968): F-type H+-transporting ATPase subunit b [K02109]
  atpH_1 (HUW46_05967): F-type H+-transporting ATPase subunit c [K02110]
  atpA (HUW46_05970): F-type H+/Na+-transporting ATPase subunit alpha [K02111; EC 7.1.2.2, 7.2.2.1]
  atpD (HUW46_05972): F-type H+/Na+-transporting ATPase subunit beta [K02112; EC 7.1.2.2, 7.2.2.1]
  atpH_2 (HUW46_05969): F-type H+-transporting ATPase subunit delta [K02113]
  atpC (HUW46_05973): F-type H+-transporting ATPase subunit epsilon [K02114]
  atpG (HUW46_05971): F-type H+-transporting ATPase subunit gamma [K02115]
  ctaD_1 (HUW46_05106): cytochrome c oxidase subunit I [K02274; EC 7.1.1.9]
  ctaD_2 (HUW46_06018): cytochrome c oxidase subunit I [K02274; EC 7.1.1.9]
  ctaD_3 (HUW46_09526): cytochrome c oxidase subunit I [K02274; EC 7.1.1.9]
  ctaC (HUW46_01568): cytochrome c oxidase subunit II [K02275; EC 7.1.1.9]
  ctaE (HUW46_01563): cytochrome c oxidase subunit III [K02276; EC 7.1.1.9]
  pbpB (HUW46_00403): cell division protein FtsI (penicillin-binding protein 3) [K03587; EC 3.4.16.4]
  qcrC (HUW46_01562): quinol---cytochrome-c reductase cytochrome c subunit [K03889; EC 7.1.1.8]
  qcrA (HUW46_01561): quinol---cytochrome c reductase iron-sulfur subunit [K03890; EC 7.1.1.8]
  qcrB (HUW46_01560): quinol---cytochrome-c reductase cytochrome b subunit [K03891; EC 7.1.1.8]
  pbpA (HUW46_03810): penicillin-binding protein A [K05364]
  pvdA (HUW46_03166): L-ornithine N5-monooxygenase [K10531; EC 1.14.13.195, 1.14.13.196]
  aftA_1 (HUW46_02895): galactan 5-O-arabinofuranosyltransferase [K13686; EC 2.4.2.46]
  aftA_2 (HUW46_04855): galactan 5-O-arabinofuranosyltransferase [K13686; EC 2.4.2.46]
  mppO (HUW46_09460): enduracididine beta-hydroxylase [K20157; EC 1.14.11.40]
  rbmH (HUW46_09457): flavin reductase (NADH) [K21297; EC 1.5.1.36]
  desA3_1 (HUW46_01293): NADPH-dependent stearoyl-CoA 9-desaturase [K22769; EC 1.14.19.-]
  desA3_2 (HUW46_06520): NADPH-dependent stearoyl-CoA 9-desaturase [K22769; EC 1.14.19.-]
  ctaF (HUW46_01567): cytochrome c oxidase subunit IV [K27109; EC 7.1.1.9]

[Modules complete in this genome]
  Valine/isoleucine biosynthesis, pyruvate => valine / 2-oxobutanoate => isoleucine (M00019)
  Serine biosynthesis, glycerate-3P => serine (M00020)
  GABA (gamma-Aminobutyrate) shunt (M00027)
  Tetrahydrofolate biosynthesis, GTP => THF (M00126)
  Histidine biosynthesis, PRPP => histidine (M00026)
  Ornithine biosynthesis, glutamate => ornithine (M00028)
  De novo purine biosynthesis, PRPP + glutamine => IMP (M00048)
  Adenine ribonucleotide biosynthesis, IMP => ADP,ATP (M00049)
  Guanine ribonucleotide biosynthesis, IMP => GDP,GTP (M00050)
  Pyrimidine ribonucleotide biosynthesis, UMP => UDP/UTP,CDP/CTP (M00052)
  Polyamine biosynthesis, arginine => ornithine => putrescine (M00134)
  Ectoine biosynthesis, aspartate => ectoine (M00033)
  beta-Oxidation, acyl-CoA synthesis (M00086)
  Polyamine biosynthesis, arginine => agmatine => putrescine => spermidine (M00133)
  NADH:quinone oxidoreductase, prokaryotes (M00144)
  Succinate dehydrogenase, prokaryotes (M00149)
  Citrate cycle, first carbon oxidation, oxaloacetate => 2-oxoglutarate (M00010)
  Citrate cycle, second carbon oxidation, 2-oxoglutarate => oxaloacetate (M00011)
  Glyoxylate cycle (M00012)
  Glycolysis, core module involving three-carbon compounds (M00002)
  Gluconeogenesis, oxaloacetate => fructose-6P (M00003)
  PRPP biosynthesis, ribose-5P => PRPP (M00005)
  Glycolysis (Embden-Meyerhof pathway), glucose => pyruvate (M00001)
  NAD biosynthesis, aspartate => quinolinate => NAD (M00115)
  Pantothenate biosynthesis, valine/L-aspartate => pantothenate (M00119)
  Pentose phosphate pathway, non-oxidative phase, fructose-6P => ribose-5P (M00007)
  Entner-Doudoroff pathway, glucose-6P => glyceraldehyde-3P + pyruvate (M00008)
  Proline biosynthesis, glutamate => proline (M00015)
  Lysine biosynthesis, succinyl-DAP pathway, aspartate => lysine (M00016)
  Threonine biosynthesis, aspartate => homoserine => threonine (M00018)
  Coenzyme A biosynthesis, pantothenate => CoA (M00120)
  Cobalamin biosynthesis, cobyrinate a,c-diamide => cobalamin (M00122)
  Biotin biosynthesis, pimeloyl-ACP/CoA => biotin (M00123)
  C5 isoprenoid biosynthesis, non-mevalonate pathway (M00096)
  Lycopene biosynthesis, geranylgeranyl-PP => lycopene (M00097)
  Assimilatory sulfate reduction, sulfate => H2S (M00176)
  Cytochrome bc1 complex respiratory unit (M00151)
  Cytochrome c oxidase, prokaryotes (M00155)
  Betaine biosynthesis, choline => betaine (M00555)
  Glycine cleavage system (M00621)
  Galactose degradation, Leloir pathway, galactose => alpha-D-glucose-1P (M00632)
  UDP-Gal biosynthesis, Gal => UDP-Gal (M00554)
  Dissimilatory nitrate reduction, nitrate => ammonia (M00530)
  Isoleucine biosynthesis, threonine => 2-oxobutanoate => isoleucine (M00570)
  F-type ATPase, prokaryotes and chloroplasts (M00157)
  Leucine biosynthesis, 2-oxoisovalerate => 2-oxoisocaproate (M00432)
  Fatty acid biosynthesis, elongation (M00083)
  Pyruvate oxidation, pyruvate => acetyl-CoA (M00307)
  beta-Oxidation (M00087)
  Phosphatidylethanolamine (PE) biosynthesis, PA => PS => PE (M00093)
  Arginine biosynthesis, ornithine => arginine (M00844)
  Siroheme biosynthesis, glutamyl-tRNA => siroheme (M00846)
  Glycogen biosynthesis, glucose-1P => glycogen/starch (M00854)
  Lipoic acid biosynthesis, plants and bacteria, octanoyl-ACP => dihydrolipoyl-E2/H (M00881)
  Pyrimidine deoxyribonucleotide biosynthesis, UDP => dTTP (M00938)
  Betaine degradation, bacteria, betaine => pyruvate (M00975)
  Proline metabolism (M00972)
  UDP-GlcNAc biosynthesis, prokaryotes, Fru-6P => UDP-GlcNAc (M00909)
  Pyridoxal phosphate biosynthesis, R5P + glyceraldehyde-3P + glutamine => pyridoxal-P (M00916)
  UDP-MurNAc biosynthesis, Fru-6P => UDP-MurNAc (M00995)
  Ornithine-ammonia cycle (M00978)
  Galactofuranan biosynthesis, decaprenyl phosphate + UDP-GlcNAc (+ dTDP-Rha/UDP-Galf) => GL-5 (M00888)
  Methylcitrate cycle (M00982)
  GDP-Man biosynthesis, Fru-6P => GDP-Man (M01000)
